Beta oxidation of even-chain fatty acids (mitochondrial) in Homo sapiens
Subsystem of blankName (QuantitativeBiology/ai-hackathon-humangem), a genome-scale metabolic model of Homo sapiens. It holds 57 reactions and 14 genes.

reaction | equation | compartment | EC | gene rule | PMID
MAR03107 | docosanoyl-CoA + FAD -> (2E)-docosenoyl-CoA + FADH2 | mitochondria | 1.3.8.7, 1.3.8.8, 1.3.8.9, 1.3.99.- | ACADVL or ACADL or ACADM or ACAD9 | -
MAR03108 | (2E)-docosenoyl-CoA + H2O -> 3-hydroxydocosanoyl-CoA | mitochondria | 4.2.1.17 | HADHA | -
MAR03109 | 3-hydroxydocosanoyl-CoA + NAD+ -> 3-oxodocosanoyl-CoA + H+ + NADH | mitochondria | 1.1.1.35, 1.1.1.211 | HSD17B10 and HADHA and HADH | -
MAR03110 | 3-oxodocosanoyl-CoA + CoA -> acetyl-CoA + eicosanoyl-CoA | mitochondria | 2.3.1.16, 1.1.1.211 | HADHA and HADHB and ACAA2 | -
MAR03111 | eicosanoyl-CoA + FAD -> (2E)-eicosenoyl-CoA + FADH2 | mitochondria | 1.3.8.7, 1.3.8.8, 1.3.8.9, 1.3.99.- | ACADVL or ACADL or ACADM or ACAD9 | -
MAR03112 | (2E)-eicosenoyl-CoA + H2O -> 3-hydroxyeicosanoyl-CoA | mitochondria | 4.2.1.17 | HADHA | -
MAR03113 | 3-hydroxyeicosanoyl-CoA + NAD+ -> 3-oxoeicosanoyl-CoA + H+ + NADH | mitochondria | 1.1.1.35, 1.1.1.211 | HSD17B10 and HADHA and HADH | -
MAR03114 | 3-oxoeicosanoyl-CoA + CoA -> acetyl-CoA + stearoyl-CoA | mitochondria | 2.3.1.16, 1.1.1.211 | HADHA and HADHB and ACAA2 | -
MAR03115 | FAD + stearoyl-CoA -> (2E)-octadecenoyl-CoA + FADH2 | mitochondria | 1.3.8.7, 1.3.8.8, 1.3.8.9, 1.3.99.- | ACADVL or ACADL or ACADM or ACAD9 | -
MAR03116 | (2E)-octadecenoyl-CoA + H2O -> 3-hydroxyoctadecanoyl-CoA | mitochondria | 4.2.1.17 | HADHA | -
MAR03117 | 3-hydroxyoctadecanoyl-CoA + NAD+ -> 3-oxooctadecanoyl-CoA + H+ + NADH | mitochondria | 1.1.1.35, 1.1.1.211 | HSD17B10 and HADHA and HADH | -
MAR03118 | 3-oxooctadecanoyl-CoA + CoA -> acetyl-CoA + palmitoyl-CoA | mitochondria | 2.3.1.16, 1.1.1.211 | HADHA and HADHB and ACAA2 | -
MAR03121: palmitoyl-CoA:electron-transfer flavoprotein 2,3-oxidoreductase | FAD + palmitoyl-CoA -> (2E)-hexadecenoyl-CoA + FADH2 | mitochondria | 1.3.8.7, 1.3.8.8, 1.3.8.9, 1.3.99.-, 1.3.99.3 | ACADVL or ACADL or ACADM or ACAD9 | 13295225, 1540149, 17603022, 1774065, 3597357, 6240978, 7876265
MAR03122: (S)-3-Hydroxyhexadecanoyl-CoA hydro-lyase | (2E)-hexadecenoyl-CoA + H2O -> (S)-3-hydroxyhexadecanoyl-CoA | mitochondria | 4.2.1.17 | HADHA | 8012501, 8188243, 1550553
MAR03123: (S)-3-Hydroxyhexadecanoyl-CoA:NAD+ oxidoreductase | (S)-3-hydroxyhexadecanoyl-CoA + NAD+ -> 3-oxopalmitoyl-CoA + H+ + NADH | mitochondria | 1.1.1.35, 1.1.1.211 | HSD17B10 and HADHA and HADH | 10231530, 10329704, 1550553, 1651711, 7150615, 8188243, 8687463, 9553139
MAR03125: myristoyl-CoA:acetylCoA C-myristoyltransferase | 3-oxopalmitoyl-CoA + CoA -> acetyl-CoA + myristoyl-CoA | mitochondria | 2.3.1.16, 1.1.1.211 | HADHA and HADHB and ACAA2 | 10706581, 1121274, 1679347, 3194209, 6378901, 8241273
MAR03128: tetradecanoyl-CoA:electron-transfer flavoprotein 2,3-oxidoreductase | FAD + myristoyl-CoA -> (2E)-tetradecenoyl-CoA + FADH2 | mitochondria | 1.3.8.7, 1.3.8.8, 1.3.8.9, 1.3.99.-, 1.3.3.6 | ACADVL or ACOX3 or ACADL or ACADM or ACOX1 or ACAD9 | 13295225, 1540149, 17603022, 1774065, 3597357, 6240978, 7876265
MAR03129: (S)-3-Hydroxytetradecanoyl-CoA hydro-lyase | (2E)-tetradecenoyl-CoA + H2O -> (S)-3-hydroxytetradecanoyl-CoA | mitochondria | 4.2.1.17 | HADHA | 8012501, 8188243, 1550553
MAR03130: (S)-3-Hydroxytetradecanoyl-CoA:NAD+ oxidoreductase | (S)-3-hydroxytetradecanoyl-CoA + NAD+ -> 3-oxotetradecanoyl-CoA + H+ + NADH | mitochondria | 1.1.1.35, 1.1.1.211 | HSD17B10 and HADHA and HADH | 10231530, 10329704, 1550553, 1651711, 7150615, 8188243, 8687463, 9553139, 1550553
MAR03132: Lauroyl-CoA:acetyl-CoA C-acyltransferase | 3-oxotetradecanoyl-CoA + CoA -> acetyl-CoA + lauroyl-CoA | mitochondria | 2.3.1.16, 1.1.1.211 | HADHA and HADHB and ACAA2 | 1121274, 1679347, 3194209, 6378901, 8241273, 1550553
MAR03135: lauroyl-CoA:electron-transfer flavoprotein 2,3-oxidoreductase | FAD + lauroyl-CoA -> (2E)-dodecenoyl-CoA + FADH2 | mitochondria | 1.3.8.7, 1.3.8.8, 1.3.8.9, 1.3.99.-, 1.3.3.6 | ACADVL or ACADL or ACADM or ACAD9 | 13295225, 1540149, 17603022, 1774065, 3597357, 6240978, 7876265
MAR03136: (S)-3-Hydroxydodecanoyl-CoA hydro-lyase | (2E)-dodecenoyl-CoA + H2O -> (S)-3-hydroxydodecanoyl-CoA | mitochondria | 1.3.3.6, 4.2.1.17 | HADHA or ECHS1 | 17603022, 1774065, 3597357, 6240978, 7876265, 8012501, 8188243, 13295248
MAR03137: (S)-3-hydroxydodecanoyl-CoA:NAD+ oxidoreductase | (S)-3-hydroxydodecanoyl-CoA + NAD+ -> 3-oxododecanoyl-CoA + H+ + NADH | mitochondria | 1.1.1.35, 1.1.1.211 | HSD17B10 and HADHA and HADH | 10231530, 10329704, 1550553, 1651711, 7150615, 8188243, 8687463, 9553139, 8687463
MAR03139: Decanoyl-CoA:acetyl-CoA C-acyltransferase | 3-oxododecanoyl-CoA + CoA -> acetyl-CoA + decanoyl-CoA | mitochondria | 2.3.1.16, 1.1.1.211 | HADHA and HADHB and ACAA2 | 1121274, 1679347, 3194209, 6378901, 8241273, 1550553
MAR03142: decanoyl-CoA:electron-transfer flavoprotein 2,3-oxidoreductase | decanoyl-CoA + FAD -> (2E)-decenoyl-CoA + FADH2 | mitochondria | 1.3.8.7, 1.3.99.-, 1.3.3.6 | ACOX3 or ACOX1 or ACADM or ACAD9 | 13295225, 3597357, 17603022, 1774065, 6240978, 7876265
MAR03143: (S)-Hydroxydecanoyl-CoA hydro-lyase | (2E)-decenoyl-CoA + H2O -> (S)-hydroxydecanoyl-CoA | mitochondria | 4.2.1.17 | HADHA or ECHS1 | 8012501, 8188243, 13295248
MAR03144: (S)-hydroxydecanoyl-CoA:NAD+ oxidoreductase | (S)-hydroxydecanoyl-CoA + NAD+ -> 3-oxodecanoyl-CoA + H+ + NADH | mitochondria | 1.1.1.35, 1.1.1.211 | HSD17B10 and HADHA and HADH | 10231530, 10329704, 1550553, 1651711, 7150615, 8188243, 8687463, 9553139, 8687463
MAR03146: Octanoyl-CoA:acetyl-CoA C-acyltransferase | 3-oxodecanoyl-CoA + CoA -> acetyl-CoA + octanoyl-CoA | mitochondria | 2.3.1.16, 1.1.1.211 | HADHA and HADHB and ACAA2 | 1121274, 1679347, 3194209, 6378901, 8241273, 1550553
MAR03149: octanoyl-CoA:electron-transfer flavoprotein 2-oxidoreductase | FAD + octanoyl-CoA -> (2E)-octenoyl-CoA + FADH2 | mitochondria | 1.3.8.7, 1.3.99.-, 1.3.3.6 | ACOX3 or ACOX1 or ACADM or ACAD9 | 17603022, 1774065, 13295225, 3597357, 6240978, 7876265
MAR03150: (S)-Hydroxyoctanoyl-CoA hydro-lyase | (2E)-octenoyl-CoA + H2O -> (S)-hydroxyoctanoyl-CoA | mitochondria | 4.2.1.17 | HADHA or ECHS1 | 8012501, 8188243, 13295248
MAR03151: (S)-hydroxyoctanoyl-CoA:NAD+ oxidoreductase | (S)-hydroxyoctanoyl-CoA + NAD+ -> 3-oxooctanoyl-CoA + H+ + NADH | mitochondria | 1.1.1.35, 1.1.1.211 | HSD17B10 and HADHA and HADH | 10231530, 10329704, 1550553, 1651711, 7150615, 8188243, 8687463, 9553139, 8687463
MAR03153: Hexanoyl-CoA:acetyl-CoA C-acyltransferase | 3-oxooctanoyl-CoA + CoA -> acetyl-CoA + hexanoyl-CoA | mitochondria | 2.3.1.16, 1.1.1.211 | HADHA and HADHB and ACAA2 | 1121274, 1679347, 3194209, 6378901, 8241273, 1550553
MAR03156: hexanoyl-CoA:electron-transfer flavoprotein 2,3-oxidoreductase | FAD + hexanoyl-CoA -> (2E)-hexenoyl-CoA + FADH2 | mitochondria | 1.3.8.5, 1.3.3.6 | ACOX3 or ACOX1 or ACADSB | 13295225, 3597357, 17603022, 1774065, 6240978, 7876265
MAR03157: (S)-Hydroxyhexanoyl-CoA hydro-lyase | (2E)-hexenoyl-CoA + H2O -> (S)-hydroxyhexanoyl-CoA | mitochondria | 4.2.1.17 | HADHA or ECHS1 | 8012501, 8188243, 13295248
MAR03158: (S)-hydroxyhexanoyl-CoA:NAD+ oxidoreductase | (S)-hydroxyhexanoyl-CoA + NAD+ -> 3-oxohexanoyl-CoA + H+ + NADH | mitochondria | 1.1.1.35, 1.1.1.211 | HSD17B10 and HADHA and HADH | 10231530, 10329704, 1550553, 1651711, 7150615, 8188243, 8687463, 9553139, 8687463
MAR03160: butanoyl-CoA:acetyl-CoA C-butanoyltransferase | 3-oxohexanoyl-CoA + CoA -> acetyl-CoA + butyryl-CoA | mitochondria | 2.3.1.16, 1.1.1.211 | HADHA and HADHB and ACAA2 | 10806397, 1121274, 1679347, 1735445, 1979337, 2048733, 3194209, 6378901, 8241273, 1550553
MAR03398 | (9E)-tetradecenoyl-CoA + 6 CoA + 5 FAD + 6 H2O + 6 NAD+ -> 7 acetyl-CoA + 5 FADH2 + 6 H+ + 6 NADH | mitochondria | 4.2.1.17, 1.1.1.35, 1.1.1.211, 1.3.8.7, 1.3.8.8, 1.3.8.9, 2.3.1.16 | ACAA1 or HSD17B10 or ACADVL or HADHA or ACADL or ACADM or ECHS1 or HADHB or HADH or ACAA2 or ACAD9 | -
MAR03406 | (13Z)-octadecenoyl-CoA + 8 CoA + 7 FAD + 8 H2O + 8 NAD+ -> 9 acetyl-CoA + 7 FADH2 + 8 H+ + 8 NADH | mitochondria | 4.2.1.17, 1.1.1.35, 1.1.1.211, 1.3.8.7, 1.3.8.8, 1.3.8.9, 2.3.1.16 | ACAA1 or HSD17B10 or ACADVL or HADHA or ACADL or ACADM or ECHS1 or HADHB or HADH or ACAA2 or ACAD9 | -
MAR03407 | (9E)-octadecenoyl-CoA + 8 CoA + 7 FAD + 8 H2O + 8 NAD+ -> 9 acetyl-CoA + 7 FADH2 + 8 H+ + 8 NADH | mitochondria | 4.2.1.17, 1.1.1.35, 1.1.1.211, 1.3.8.7, 1.3.8.8, 1.3.8.9, 2.3.1.16 | ACAA1 or HSD17B10 or ACADVL or HADHA or ACADL or ACADM or ECHS1 or HADHB or HADH or ACAA2 or ACAD9 | -
MAR03408 | (7Z)-octadecenoyl-CoA + 8 CoA + 7 FAD + 8 H2O + 8 NAD+ -> 9 acetyl-CoA + 7 FADH2 + 8 H+ + 8 NADH | mitochondria | 4.2.1.17, 1.1.1.35, 1.1.1.211, 1.3.8.7, 1.3.8.8, 1.3.8.9, 2.3.1.16 | ACAA1 or HSD17B10 or ACADVL or HADHA or ACADL or ACADM or ECHS1 or HADHB or HADH or ACAA2 or ACAD9 | -
MAR03409 | (6Z,9Z)-octadecadienoyl-CoA + 8 CoA + 6 FAD + 8 H2O + 8 NAD+ -> 9 acetyl-CoA + 6 FADH2 + 8 H+ + 8 NADH | mitochondria | 4.2.1.17, 1.1.1.35, 1.1.1.211, 1.3.8.7, 1.3.8.8, 1.3.8.9, 2.3.1.16 | ACAA1 or HSD17B10 or ACADVL or HADHA or ACADL or ACADM or ECHS1 or HADHB or HADH or ACAA2 or ACAD9 | -
MAR03411 | 9-eicosenoyl-CoA + 9 CoA + 8 FAD + 9 H2O + 9 NAD+ -> 10 acetyl-CoA + 8 FADH2 + 9 H+ + 9 NADH | mitochondria | 4.2.1.17, 1.1.1.35, 1.1.1.211, 1.3.8.7, 1.3.8.8, 1.3.8.9, 2.3.1.16 | ACAA1 or HSD17B10 or ACADVL or HADHA or ACADL or ACADM or ECHS1 or HADHB or HADH or ACAA2 or ACAD9 | -
MAR03413 | (8Z,11Z)-eicosadienoyl-CoA + 9 CoA + 7 FAD + 9 H2O + 9 NAD+ -> 10 acetyl-CoA + 7 FADH2 + 9 H+ + 9 NADH | mitochondria | 4.2.1.17, 1.1.1.35, 1.1.1.211, 1.3.8.7, 1.3.8.8, 1.3.8.9, 2.3.1.16 | ACAA1 or HSD17B10 or ACADVL or HADHA or ACADL or ACADM or ECHS1 or HADHB or HADH or ACAA2 or ACAD9 | -
MAR03414 | (5Z,8Z,11Z)-eicosatrienoyl-CoA + 9 CoA + 6 FAD + 9 H2O + 9 NAD+ -> 10 acetyl-CoA + 6 FADH2 + 9 H+ + 9 NADH | mitochondria | 4.2.1.17, 1.1.1.35, 1.1.1.211, 1.3.8.7, 1.3.8.8, 1.3.8.9, 2.3.1.16 | ACAA1 or HSD17B10 or ACADVL or HADHA or ACADL or ACADM or ECHS1 or HADHB or HADH or ACAA2 or ACAD9 | -
MAR03416 | (11Z)-docosenoyl-CoA + 10 CoA + 9 FAD + 10 H2O + 10 NAD+ -> 11 acetyl-CoA + 9 FADH2 + 10 H+ + 10 NADH | mitochondria | 4.2.1.17, 1.1.1.35, 1.1.1.211, 1.3.8.7, 1.3.8.8, 1.3.8.9, 2.3.1.16 | ACAA1 or HSD17B10 or ACADVL or HADHA or ACADL or ACADM or ECHS1 or HADHB or HADH or ACAA2 or ACAD9 | -
MAR03421 | (7Z,10Z,13Z,16Z)-docosatetraenoyl-CoA + 10 CoA + 6 FAD + 10 H2O + 10 NAD+ -> 11 acetyl-CoA + 6 FADH2 + 10 H+ + 10 NADH | mitochondria | 4.2.1.17, 1.1.1.35, 1.1.1.211, 1.3.8.7, 1.3.8.8, 1.3.8.9, 2.3.1.16 | ACAA1 or HSD17B10 or ACADVL or HADHA or ACADL or ACADM or ECHS1 or HADHB or HADH or ACAA2 or ACAD9 | -
MAR03423 | (11Z,14Z)-eicosadienoyl-CoA + 9 CoA + 7 FAD + 9 H2O + 9 NAD+ -> 10 acetyl-CoA + 7 FADH2 + 9 H+ + 9 NADH | mitochondria | 4.2.1.17, 1.1.1.35, 1.1.1.211, 1.3.8.7, 1.3.8.8, 1.3.8.9, 2.3.1.16 | ACAA1 or HSD17B10 or ACADVL or HADHA or ACADL or ACADM or ECHS1 or HADHB or HADH or ACAA2 or ACAD9 | -
MAR03424 | (13Z,16Z)-docosadienoyl-CoA + 10 CoA + 8 FAD + 10 H2O + 10 NAD+ -> 11 acetyl-CoA + 8 FADH2 + 10 H+ + 10 NADH | mitochondria | 4.2.1.17, 1.1.1.35, 1.1.1.211, 1.3.8.7, 1.3.8.8, 1.3.8.9, 2.3.1.16 | ACAA1 or HSD17B10 or ACADVL or HADHA or ACADL or ACADM or ECHS1 or HADHB or HADH or ACAA2 or ACAD9 | -
MAR03425 | 10,13,16-docosatrienoyl-CoA + 10 CoA + 7 FAD + 10 H2O + 10 NAD+ -> 11 acetyl-CoA + 7 FADH2 + 10 H+ + 10 NADH | mitochondria | 4.2.1.17, 1.1.1.35, 1.1.1.211, 1.3.8.7, 1.3.8.8, 1.3.8.9, 2.3.1.16 | ACAA1 or HSD17B10 or ACADVL or HADHA or ACADL or ACADM or ECHS1 or HADHB or HADH or ACAA2 or ACAD9 | -
MAR09719 | (6Z,9Z,12Z,15Z)-octadecatetraenoyl-CoA + 8 CoA + 4 FAD + 8 H2O + 8 NAD+ -> 9 acetyl-CoA + 4 FADH2 + 8 H+ + 8 NADH | mitochondria | 4.2.1.17, 1.1.1.35, 1.1.1.211, 1.3.8.7, 1.3.8.8, 1.3.8.9, 2.3.1.16 | ACAA1 or HSD17B10 or ACADVL or HADHA or ACADL or ACADM or ECHS1 or HADHB or HADH or ACAA2 or ACAD9 | -
MAR03427 | (8Z,11Z,14Z,17Z)-eicosatetraenoyl-CoA + 9 CoA + 5 FAD + 9 H2O + 9 NAD+ -> 10 acetyl-CoA + 5 FADH2 + 9 H+ + 9 NADH | mitochondria | 4.2.1.17, 1.1.1.35, 1.1.1.211, 1.3.8.7, 1.3.8.8, 1.3.8.9, 2.3.1.16 | ACAA1 or HSD17B10 or ACADVL or HADHA or ACADL or ACADM or ECHS1 or HADHB or HADH or ACAA2 or ACAD9 | -
MAR03428 | (5Z,8Z,11Z,14Z,17Z)-eicosapentaenoyl-CoA + 9 CoA + 4 FAD + 9 H2O + 9 NAD+ -> 10 acetyl-CoA + 4 FADH2 + 9 H+ + 9 NADH | mitochondria | 4.2.1.17, 1.1.1.35, 1.1.1.211, 1.3.8.7, 1.3.8.8, 1.3.8.9, 2.3.1.16 | ACAA1 or HSD17B10 or ACADVL or HADHA or ACADL or ACADM or ECHS1 or HADHB or HADH or ACAA2 or ACAD9 | -
MAR03429 | (7Z,10Z,13Z,16Z,19Z)-docosapentaenoyl-CoA + 10 CoA + 5 FAD + 10 H2O + 10 NAD+ -> 11 acetyl-CoA + 5 FADH2 + 10 H+ + 10 NADH | mitochondria | 4.2.1.17, 1.1.1.35, 1.1.1.211, 1.3.8.7, 1.3.8.8, 1.3.8.9, 2.3.1.16 | ACAA1 or HSD17B10 or ACADVL or HADHA or ACADL or ACADM or ECHS1 or HADHB or HADH or ACAA2 or ACAD9 | -
MAR03430 | (4Z,7Z,10Z,13Z,16Z,19Z)-docosahexaenoyl-CoA + 10 CoA + 4 FAD + 10 H2O + 10 NAD+ -> 11 acetyl-CoA + 4 FADH2 + 10 H+ + 10 NADH | mitochondria | 4.2.1.17, 1.1.1.35, 1.1.1.211, 1.3.8.7, 1.3.8.8, 1.3.8.9, 2.3.1.16 | ACAA1 or HSD17B10 or ACADVL or HADHA or ACADL or ACADM or ECHS1 or HADHB or HADH or ACAA2 or ACAD9 | -
MAR03431 | (11Z,14Z,17Z)-eicosatrienoyl-CoA + 9 CoA + 6 FAD + 9 H2O + 9 NAD+ -> 10 acetyl-CoA + 6 FADH2 + 9 H+ + 9 NADH | mitochondria | 4.2.1.17, 1.1.1.35, 1.1.1.211, 1.3.8.7, 1.3.8.8, 1.3.8.9, 2.3.1.16 | ACAA1 or HSD17B10 or ACADVL or HADHA or ACADL or ACADM or ECHS1 or HADHB or HADH or ACAA2 or ACAD9 | -
MAR03432 | 13,16,19-docosatrienoyl-CoA + 10 CoA + 7 FAD + 10 H2O + 10 NAD+ -> 11 acetyl-CoA + 7 FADH2 + 10 H+ + 10 NADH | mitochondria | 4.2.1.17, 1.1.1.35, 1.1.1.211, 1.3.8.7, 1.3.8.8, 1.3.8.9, 2.3.1.16 | ACAA1 or HSD17B10 or ACADVL or HADHA or ACADL or ACADM or ECHS1 or HADHB or HADH or ACAA2 or ACAD9 | -
MAR03433 | 10,13,16,19-docosatetraenoyl-CoA + 10 CoA + 6 FAD + 10 H2O + 10 NAD+ -> 11 acetyl-CoA + 6 FADH2 + 10 H+ + 10 NADH | mitochondria | 4.2.1.17, 1.1.1.35, 1.1.1.211, 1.3.8.7, 1.3.8.8, 1.3.8.9, 2.3.1.16 | ACAA1 or HSD17B10 or ACADVL or HADHA or ACADL or ACADM or ECHS1 or HADHB or HADH or ACAA2 or ACAD9 | -

Genes: ACADVL, ACADL, ACADM, ACAD9, HADHA, HSD17B10, HADH, HADHB, ACAA2, ACOX3, ACOX1, ECHS1, ACADSB, ACAA1